Organism: Campylobacter jejuni RM1221
Category: Metabolite Pathway / Metabolic
Propagated by homology from SMP0000994

Description
The biosynthesis of Valine and L-leucine from pyruvic acid starts with pyruvic acid interacting with a hydrogen ion through a acetolactate synthase / acetohydroxybutanoate synthase resulting in a release of a carbon dioxide, a (S)-2-acetolactate. The latter compound then interacts with a hydrogen ion through a NADPH-driven acetohydroxy acid isomeroreductase resulting in the release of a NADP, a (R) 2,3-dihydroxy-3-methylvalerate. The latter compound is then dehydrated by a dihydroxy acid dehydratase resulting in the release of a water molecule an 3-methyl-2-oxovaleric acid. The 3-methyl-2-oxovaleric acid can produce an L-valine by interacting with a L-glutamic acid through a Valine Transaminase resulting in the release of a Oxoglutaric acid and a L-valine. The 3-methyl-2-oxovaleric acid then interacts with an acetyl-CoA and a water molecule through a 2-isopropylmalate synthase resulting in the release of a hydrogen ion, a Coenzyme A and a 2-Isopropylmalic acid. The isopropylimalic acid is then hydrated by interacting with a isopropylmalate isomerase resulting in a 3-isopropylmalate. This compound then interacts with an NAD driven 3-isopropylmalate dehydrogenase resulting in a NADH, a hydrogen ion and a 2-isopropyl-3-oxosuccinate. The latter compound then interacts with hydrogen ion spontaneously resulting in a carbon dioxide and a ketoleucine. The ketoleucine then interacts with a L-glutamic acid through a branched-chain amino-acid aminotransferase resulting in the oxoglutaric acid and L-leucine.

Pathway: Secondary Metabolites: Valine and L-Leucine Biosynthesis from Pyruvate (SMP0453774)